pyrimidine deoxyribonucleosides degradation in an organism or community that the file does not name
Subsystem of output_pathwaytools_UTI89 (PaulineGHG/aucomana), a genome-scale metabolic model of an organism or community that the file does not name. It holds 3 reactions and 4 genes.

1. cytidine deaminase (CYTIDEAM-RXN)
   H+ + 2'-deoxycytidine + H2O → 2'-deoxyuridine + ammonium  (cytosol)
   Genes: (UTI89_C2879) or (UTI89_C2416)

2. uridine phosphorylase (URA-PHOSPH-RXN)
   2'-deoxyuridine + phosphate ⇌ 2-deoxy-α-D-ribose 1-phosphate + uracil  (cytosol)
   Genes: UTI89_C4411

3. thymidine phosphorylase (THYM-PHOSPH-RXN)
   phosphate + thymidine ⇌ 2-deoxy-α-D-ribose 1-phosphate + thymine  (cytosol)
   Genes: UTI89_C5153